One subsystem of AGORA2 Escherichia coli MP021017 3, a genome-scale metabolic model of Escherichia coli MP021017 3, version 2.01: 10 reactions and 11 genes.

reaction | equation | compartment | EC | gene rule | PMID
(S)-3-Hydroxybutanoyl-coa[c] 3-epimerase | (S)-3-hydroxybutanoyl-CoA(4-) ⇌ (R)-3-hydroxybutanoyl-CoA(4-) | cytosol | 5.1.2.3 | (ECMP0210173_RS22865 or ECMP0210173_RS14025) or (ECMP0210173_RS22865 or ECMP0210173_RS14025) | -
Acetyl-CoA:acetoacetyl-CoA transferase, reversible | Acetoacetyl-CoA + Acetate ⇌ Acetoacetate + Acetyl-CoA | cytosol | 2.8.3.8 | (ECMP0210173_RS10200 or ECMP0210173_RS13420) and (ECMP0210173_RS13425 or ECMP0210173_RS10200) | -
(R)-3-Hydroxybutanoate:NAD+ oxidoreductase | (R)-3-hydroxybutyrate + NAD+ ⇌ Acetoacetate + H+ + NADH | cytosol | 1.1.1.30 | ECMP0210173_RS16515 | -
Acetyl-CoA:butyrate-CoA transferase, reversible | Acetate + Butanoyl-CoA ⇌ Acetyl-CoA + Butyrate | cytosol | 2.8.3.8 | (ECMP0210173_RS13420 or ECMP0210173_RS10200) and (ECMP0210173_RS10200 or ECMP0210173_RS13425) | -
glutaryl-CoA dehydrogenase | FAD + glutaryl-CoA(5-) + H+ → crotonoyl-CoA(4-) + CO2 + FADH2 | cytosol | 1.3.8.6 | - | -
acyl-CoA dehydrogenase (butanoyl-CoA) | crotonoyl-CoA(4-) + H+ + NADH ⇌ Butanoyl-CoA + NAD+ | cytosol | 1.3.8.1 | ECMP0210173_RS02470 | -
acyl-CoA dehydrogenase (butanoyl-CoA) | Butanoyl-CoA + FAD → crotonoyl-CoA(4-) + FADH2 | cytosol | - | WP_001412132.1 | -
malate decarboxylating oxidoreductase (decarboxylating) | D-Malate + NAD+ → CO2 + NADH + Pyruvate | cytosol | 1.1.1.83 | ECMP0210173_RS11020 and ECMP0210173_RS11020 | -
succinate-semialdehyde dehydrogenase (NAD), reversible | H2O + NAD+ + Succinic semialdehyde ⇌ 2 H+ + NADH + Succinate | cytosol | 1.2.1.16, 1.2.1.24 | ECMP0210173_RS09265 | -
succinate-semialdehyde dehydrogenase (NADP), reversible | H2O + NADP+ + Succinic semialdehyde ⇌ 2 H+ + NADPH + Succinate | cytosol | 1.2.1.16 | ECMP0210173_RS16120 | -

Genes: ECMP0210173_RS22865, ECMP0210173_RS14025, ECMP0210173_RS10200, ECMP0210173_RS13420, ECMP0210173_RS13425, ECMP0210173_RS02470, WP_001412132.1, ECMP0210173_RS16515, ECMP0210173_RS11020, ECMP0210173_RS09265, ECMP0210173_RS16120

Subsystem: Butanoate metabolism